One subsystem of AGORA2 Salmonella enterica subsp enterica serovar Enteritidis str CDC 2010K 1725, a genome-scale metabolic model of Salmonella enterica subsp enterica serovar Enteritidis str CDC 2010K 1725, version 2.01: 18 reactions and 17 genes.

1. L-aspartate oxidase, EC 1.4.3.16
   L-aspartate + H2O + O2 => Hydrogen peroxide + Ammonium + Oxaloacetate  (cytosol)
   Genes: SEEE1725_RS26505
   MetaNetX MNXR81763

2. L-aspartate oxidase, EC 1.4.3.16
   L-aspartate + Fumarate => H+ + Iminoaspartate + Succinate  (cytosol)

3. quinolinate synthase, EC 4.1.99.-
   Dihydroxyacetone phosphate + Iminoaspartate => 2 H2O + phosphate + quinolinate(2-)  (cytosol)
   Genes: 886726.3.1557.peg
   MetaNetX MNXR84092

4. Nicotinate-Nucleotide Diphosphorylase (Carboxylating), EC 2.4.2.19
   2 H+ + 5-Phospho-alpha-D-ribose 1-diphosphate + quinolinate(2-) => CO2 + Nicotinate D-ribonucleotide + Diphosphate  (cytosol)
   Genes: 886726.3.3350.peg
   Rhea 12736; KEGG R03348; MetaNetX MNXR101980

5. Nicotinate-Nucleotide Adenylyltransferase, EC 2.7.7.1, 2.7.7.18
   ATP + H+ + Nicotinate D-ribonucleotide => Deamino-NAD+ + Diphosphate  (cytosol)
   Genes: 886726.3.1394.peg
   Rhea 22863; KEGG R03005; MetaNetX MNXR101978

6. NAD synthase (nh3), EC 6.3.1.5, 6.3.5.1
   ATP + Deamino-NAD+ + Ammonium => AMP + H+ + NAD+ + Diphosphate  (cytosol)
   Genes: 886726.3.2644.peg
   Rhea 21191; KEGG R00189; MetaNetX MNXR101897

7. Nicotinate-nucleotide dimethylbenzimidazole phosphoribosyltransferase, EC 2.4.2.21
   5,6-Dimethylbenzimidazole + Nicotinate D-ribonucleotide => N1-(5-Phospho-alpha-D-ribosyl)-5,6-dimethylbenzimidazole + H+ + Nicotinate  (cytosol)
   Genes: SEEE1725_RS37475
   MetaNetX MNXR3837

8. NAPRTase, EC 2.4.2.11
   H+ + Nicotinate + 5-Phospho-alpha-D-ribose 1-diphosphate => Nicotinate D-ribonucleotide + Diphosphate  (cytosol)
   Genes: SEEE1725_RS32250
   MetaNetX MNXR101910

9. Nicotinate D-Ribonucleotide Phosphohydrolase, EC 3.1.3.-, 3.1.3.5
   H2O + Nicotinate D-ribonucleotide => Nicotinate D-ribonucleoside + phosphate  (cytosol)
   Genes: SEEE1725_RS24945 or SEEE1725_RS31445
   Rhea 30938; KEGG R03346; MetaNetX MNXR102027

10. nucleotide phosphatase, EC 2.4.2.1
   H+ + Nicotinate + alpha-D-Ribose 1-phosphate <=> Nicotinate D-ribonucleoside + phosphate  (cytosol)
   Genes: SEEE1725_RS31735
   MetaNetX MNXR3856

11. L-aspartate oxidase, EC 1.4.3.16
   L-aspartate + O2 => Hydrogen peroxide + H+ + Iminoaspartate  (cytosol)
   Genes: 886726.3.527.peg
   MetaNetX MNXR81767

12. NAD Kinase, EC 2.7.1.23
   ATP + NAD+ => ADP + H+ + NADP+  (cytosol)
   Genes: SEEE1725_RS46285
   Rhea 18632; KEGG R00104; MetaNetX MNXR101882

13. NAD kinase (dTTP), EC 2.7.1.23
   dTTP + NAD+ => dTDP + H+ + NADP+  (cytosol)
   Genes: SEEE1725_RS46285
   MetaNetX MNXR94325

14. nicotinamide-nucleotide adenylyltransferase, EC 2.7.7.1, 2.7.7.18
   ATP + H+ + NMN => NAD+ + Diphosphate  (cytosol)
   Genes: SEEE1725_RS31705
   Rhea 21363; KEGG R00137; MetaNetX MNXR95841

15. NMN phosphatase, EC 3.1.3.2
   ADP + H+ + NMN => ATP + N-Ribosylnicotinamide  (cytosol)
   Genes: SEEE1725_RS31705
   MetaNetX MNXR4644

16. Purine-Nucleoside Phosphorylase, EC 2.4.2.-, 2.4.2.1
   phosphate + N-Ribosylnicotinamide <=> H+ + Nicotinamide + alpha-D-Ribose 1-phosphate  (cytosol)
   Genes: SEEE1725_RS31735
   KEGG R02294; MetaNetX MNXR103048

17. nicotinamidase, EC 3.5.1.19
   H2O + Nicotinamide => Nicotinate + Ammonium  (cytosol)
   Genes: SEEE1725_RS36400
   MetaNetX MNXR83458

18. NAD(P) transhydrogenase (B-specific), EC 1.6.1.1
   NAD+ + NADPH <=> NADH + NADP+  (cytosol)
   Genes: SEEE1725_RS24830 or SEEE1725_RS35510 or SEEE1725_RS35505
   MetaNetX MNXR3771

Genes: SEEE1725_RS26505, 886726.3.527.peg, SEEE1725_RS46285, 886726.3.2644.peg, SEEE1725_RS32250, SEEE1725_RS31705, SEEE1725_RS36400, 886726.3.1394.peg, SEEE1725_RS37475, 886726.3.3350.peg, SEEE1725_RS31735, SEEE1725_RS24945, SEEE1725_RS31445, 886726.3.1557.peg, SEEE1725_RS24830, SEEE1725_RS35510, SEEE1725_RS35505

Subsystem: NAD metabolism